One subsystem of Path2Models BMID000000140694, a genome-scale metabolic model of Gemmatimonas aurantiaca (strain T-27 / DSM 14586 / JCM 11422 / NBRC 100505): 9 reactions and 19 genes.
The model assigns no subsystems; reactions are grouped by the KEGG pathway of their KEGG reaction, so a group may be only a fragment of its pathway. Arrows are two-way because the pipeline did not curate directions.

- H2O + crotonoyl-CoA(4-) <-> (S)-3-hydroxybutanoyl-CoA(4-) in the intracellular. (S)-3-Hydroxybutanoyl-CoA hydro-lyase (EC 4.2.1.-, 4.2.1.116, 4.2.1.17, 4.2.1.55), encoded by GAU_2856 or GAU_0816 or MetaCyc_GI3W_1065_MONOMER or MetaCyc_GI3W_1074_MONOMER or MetaCyc_GI3W_2808_MONOMER or MetaCyc_GI3W_2909_MONOMER or MetaCyc_GI3W_3326_MONOMER or MetaCyc_GI3W_3638_MONOMER.
- H2O + 4-nitrophenyl phosphate <-> H(+) + 4-nitrophenolate + phosphate in the intracellular. 4-Nitrophenyl phosphate phosphohydrolase (EC 3.1.3.1, 3.1.3.2, 3.1.3.41), encoded by GAU_2999 or GAU_3107 or GAU_3174.
- H2O + benzamide <-> NH4(+) + benzoate in the intracellular. Acylamide aminohydrolase (EC 3.5.1.13, 3.5.1.4, 3.5.5.1), encoded by GAU_0235 or GAU_1039.
- 3 H(+) + NADH(2-) + anthranilate + dioxygen <-> CO(2) + NH4(+) + catechol + NAD(+) in the intracellular. Anthranilate,NADH:oxygen oxidoreductase (1,2-hydroxylating, deaminating, decarboxylating) (EC 1.14.12.1), encoded by GAU_3031.
- 3 H(+) + anthranilate + dioxygen + NADPH <-> CO(2) + NH4(+) + catechol + NADP(+) in the intracellular. Anthranilate,NADPH:oxygen oxidoreductase (1,2-hydroxylating, deaminating, decarboxylating) (EC 1.14.12.1), encoded by GAU_3031.
- H2O + 2 NADP(+) + 2-Amino-5-oxo-cyclohex-1-enecarboxy-CoA <-> H(+) + anthraniloyl-CoA(4-) + dioxygen + 2 NADPH in the intracellular. anthranilyl-CoA,NADH:oxygen oxidoreductase (de-aromatizing) (EC 1.14.13.40), encoded by GAU_3276 or MetaCyc_GI3W_3329_MONOMER.
- H2O + 2 NAD(+) + 2-Amino-5-oxo-cyclohex-1-enecarboxy-CoA <-> H(+) + 2 NADH(2-) + anthraniloyl-CoA(4-) + dioxygen in the intracellular. anthranilyl-CoA,NADH:oxygen oxidoreductase (de-aromatizing) (EC 1.14.13.40), encoded by GAU_3276.
- diphosphate(3-) + anthraniloyl-CoA(4-) + AMP <-> CoA + anthranilate + ATP in the intracellular. Anthranilate:CoA ligase (AMP-forming) (EC 6.2.1.32), encoded by GAU_3271 or MetaCyc_GI3W_3324_MONOMER.
- diphosphate(3-) + AMP + 4-hydroxybenzoyl-CoA(4-) <-> CoA + 4-hydroxybenzoate + ATP in the intracellular. 4-Hydroxybenzoate:CoA ligase (AMP-forming) (EC 6.2.1.27), encoded by GAU_3270.

Genes: GAU_2856, GAU_0816, MetaCyc_GI3W_1065_MONOMER, MetaCyc_GI3W_1074_MONOMER, MetaCyc_GI3W_2808_MONOMER, MetaCyc_GI3W_2909_MONOMER, MetaCyc_GI3W_3326_MONOMER, MetaCyc_GI3W_3638_MONOMER, GAU_2999, GAU_3107, GAU_3174, GAU_3276, MetaCyc_GI3W_3329_MONOMER, GAU_3271, MetaCyc_GI3W_3324_MONOMER, GAU_3031, GAU_0235, GAU_1039, GAU_3270

Subsystem: Aminobenzoate degradation